One subsystem of blankName (saracardoso/Metabolic_Models), a genome-scale metabolic model of Homo sapiens: 10 reactions and 4 genes.

1. MAR03960, EC 1.15.1.1
   2 H+ + 2 O2- => H2O2 + O2  (cytosol)
   Genes: SOD3 or SOD2 or SOD1
   Evidence: PMID 17603022, 6240978, 7876265
   KEGG R00275; MetaNetX MNXR104498

2. MAR03980, EC 1.11.1.6
   2 H2O2 => 2 H2O + O2  (cytosol)
   Genes: CAT
   Evidence: PMID 12054464, 1657986
   Rhea 20310, 20309; KEGG R00009; MetaNetX MNXR96455

3. MAR03982, EC 1.11.1.6
   2 H2O2 => 2 H2O + O2  (mitochondria)
   Genes: CAT
   Evidence: PMID 12054464, 1657986
   Rhea 20310, 20309; KEGG R00009; MetaNetX MNXR96455

4. MAR04767, EC 2.4.1.95
   bilirubin + bilirubin-bisglucuronoside => 2 bilirubin-monoglucuronoside  (endoplasmic reticulum)
   KEGG R00062; MetaNetX MNXR106368

5. MAR06608
   hydroxide => hydroxyl radical  (cytosol) Closed in the default model.

6. MAR08409, EC 1.15.1.1
   2 H+ + 2 O2- => H2O2 + O2  (extracellular)
   Genes: SOD3
   Rhea 20697, 20696; KEGG R00275; MetaNetX MNXR104498 Closed in the default model.

7. MAR08410, EC 1.15.1.1
   2 H+ + 2 O2- => H2O2 + O2  (mitochondria)
   Genes: SOD2
   KEGG R00275; MetaNetX MNXR104498

8. MAR08413, EC 1.15.1.1
   2 H+ + 2 O2- => H2O2 + O2  (nucleus)
   Genes: SOD1
   Rhea 20697, 20696; KEGG R00275; MetaNetX MNXR104498

9. MAR08415, EC 1.15.1.1
   2 H+ + 2 O2- => H2O2 + O2  (peroxisome)
   Genes: SOD1
   Rhea 20697, 20696; KEGG R00275; MetaNetX MNXR104498

10. Catalase
   2 H2O2 => 2 H2O + O2  (endoplasmic reticulum)
   Rhea 20310, 20309

Genes: SOD3, SOD2, SOD1, CAT

Subsystem: ROS detoxification